# Biosynthesis of secondary metabolites - Legionella waltersii (part 2 of 2)
KEGG pathway lwa01110
Organism: Legionella waltersii (Prokaryotes > Bacteria > other Gammaproteobacteria > Legionella)
Derived from the reference map by orthology, which does not show that the pathway is active here.

Further reactions
* Acyl-carrier protein + Malonyl-CoA <=> Malonyl-[acyl-carrier protein]. Malonyl-CoA + Acyl-carrier protein <=> CoA + Malonyl-[acyl-carrier protein] (R01626, EC 2.3.1.39). Catalysed by [acyl-carrier-protein] S-malonyltransferase: fabD (SAMEA4504053_1567).
* Acetyl-CoA <=> Malonyl-CoA. ATP + Acetyl-CoA + HCO3- <=> ADP + Orthophosphate + Malonyl-CoA (R00742, EC 6.4.1.2). Catalysed by acetyl-CoA carboxylase, biotin carboxylase subunit: accC_1 (SAMEA4504053_0765); acetyl-CoA carboxylase carboxyl transferase subunit alpha: accA (SAMEA4504053_1113); acetyl-CoA carboxylase carboxyl transferase subunit beta: accD (SAMEA4504053_1518); acetyl-CoA carboxylase biotin carboxyl carrier protein: accB (SAMEA4504053_0766).
* Acetate <=> Acetyl-CoA. ATP + Acetate + CoA <=> AMP + Diphosphate + Acetyl-CoA (R00235, EC 6.2.1.1). Catalysed by acetyl-CoA synthetase: acs (SAMEA4504053_0151).
* Propanoyl-CoA + Acetyl-CoA <=> 2-Methylacetoacetyl-CoA. Propanoyl-CoA + Acetyl-CoA <=> CoA + 2-Methylacetoacetyl-CoA (R00927, EC 2.3.1.16). Catalysed by acetyl-CoA acyltransferase: pcaF_1.
* Malonyl-CoA <=> Dodecanoyl-[acyl-carrier protein]. Malonyl-CoA + Acetyl-CoA <=> Dodecanoyl-[acyl-carrier protein] (R11671). Catalysed by 3-oxoacyl-[acyl-carrier protein] reductase: fabG_7 (SAMEA4504053_1568), fabG_8 (SAMEA4504053_1606), fabG_9 (SAMEA4504053_2432); enoyl-[acyl-carrier protein] reductase I: fabI_1 (SAMEA4504053_0245), fabI_2 (SAMEA4504053_2052), fabI_3 (SAMEA4504053_3227); [acyl-carrier-protein] S-malonyltransferase: fabD.
* L-Aspartate <=> Oxaloacetate. L-Aspartate + 2-Oxoglutarate <=> Oxaloacetate + L-Glutamate (R00355, EC 2.6.1.1). Catalysed by aspartate aminotransferase: SAMEA4504053_0056.
* Pyruvate <=> Phosphoenolpyruvate. ATP + Pyruvate + H2O <=> AMP + Phosphoenolpyruvate + Orthophosphate (R00199, EC 2.7.9.2). Catalysed by pyruvate, water dikinase: ppsA (SAMEA4504053_1136).
* Pyruvate <=> Phosphoenolpyruvate. ATP + Pyruvate <=> ADP + Phosphoenolpyruvate (R00200, EC 2.7.1.40). Catalysed by pyruvate kinase: pykF (SAMEA4504053_0162).
* Pyruvate <=> Acetyl-CoA. Pyruvate + CoA + NAD+ <=> Acetyl-CoA + CO2 + NADH + H+ (R00209, EC 1.2.1.104). Catalysed by pyruvate dehydrogenase E1 component: aceE (SAMEA4504053_1736); dihydrolipoyl dehydrogenase: lpdA; pyruvate dehydrogenase E2 component (dihydrolipoyllysine-residue acetyltransferase): aceF (SAMEA4504053_1735).
* Pyruvate <=> Acetyl-CoA. 2 Reduced ferredoxin + Acetyl-CoA + CO2 + 2 H+ <=> 2 Oxidized ferredoxin + Pyruvate + CoA (R01196, EC 1.2.7.11). Catalysed by 2-oxoglutarate/2-oxoacid ferredoxin oxidoreductase subunit alpha: porA (SAMEA4504053_2225); 2-oxoglutarate/2-oxoacid ferredoxin oxidoreductase subunit beta: SAMEA4504053_2224.
* 4-Coumarate <=> 4-Hydroxystyrene. 4-Coumarate <=> 4-Hydroxystyrene + CO2 (R02952, EC 4.1.1.102). Catalysed by flavin prenyltransferase: ubiX.
* Sinapyl alcohol <=> Syringyl lignin (R03919, EC 1.11.1.21). Catalysed by catalase-peroxidase: katG (SAMEA4504053_0568).
* L-Tyrosine <=> 3-(4-Hydroxyphenyl)pyruvate. L-Tyrosine + 2-Oxoglutarate <=> 3-(4-Hydroxyphenyl)pyruvate + L-Glutamate (R00734, EC 2.6.1.1, 2.6.1.9). Catalysed by aspartate aminotransferase: SAMEA4504053_0056; histidinol-phosphate aminotransferase: hisC, hisC-2.
* Coniferyl alcohol <=> Guaiacyl lignin (R02596, EC 1.11.1.21). Catalysed by catalase-peroxidase: katG.
* 4-Coumaryl alcohol <=> p-Hydroxyphenyl lignin (R04007, EC 1.11.1.21). Catalysed by catalase-peroxidase: katG.
* Dimethylallyl diphosphate <=> tRNA containing 6-isopentenyladenosine. Dimethylallyl diphosphate + tRNA adenine <=> Diphosphate + tRNA containing 6-isopentenyladenosine (R01122, EC 2.5.1.75). Catalysed by tRNA dimethylallyltransferase: miaA (SAMEA4504053_3196).
* Menaquinone <=> Menaquinol. Menaquinone + H+ + NADH <=> Menaquinol + NAD+ (R02964, EC 1.6.5.2). Catalysed by NAD(P)H dehydrogenase (quinone): wrbA_1 (SAMEA4504053_0580), wrbA_2 (SAMEA4504053_0982).
* Phylloquinol <=> Phylloquinone. Phylloquinone + NADH + H+ <=> Phylloquinol + NAD+ (R03816, EC 1.6.5.2). Catalysed by NAD(P)H dehydrogenase (quinone): wrbA_1, wrbA_2.
* L-Valine <=> 3-Methyl-2-oxobutanoic acid. L-Valine + H2O + NAD+ <=> 3-Methyl-2-oxobutanoic acid + Ammonia + NADH + H+ (R01434, EC 1.4.1.9). Catalysed by leucine dehydrogenase: gdhA_2 (SAMEA4504053_2513).
* L-Isoleucine <=> (S)-3-Methyl-2-oxopentanoic acid. L-Isoleucine + NAD+ + H2O <=> (S)-3-Methyl-2-oxopentanoic acid + Ammonia + NADH + H+ (R02196, EC 1.4.1.9). Catalysed by leucine dehydrogenase: gdhA_2.
* 2-Oxoglutarate <=> Succinyl-CoA. 2 Reduced ferredoxin + Succinyl-CoA + CO2 + 2 H+ <=> 2 Oxidized ferredoxin + 2-Oxoglutarate + CoA (R01197, EC 1.2.7.11, 1.2.7.3). Catalysed by 2-oxoglutarate/2-oxoacid ferredoxin oxidoreductase subunit alpha: porA; 2-oxoglutarate/2-oxoacid ferredoxin oxidoreductase subunit beta: SAMEA4504053_2224.
* 2-Oxoglutarate <=> Succinyl-CoA. 2-Oxoglutarate + CoA + NAD+ <=> Succinyl-CoA + CO2 + NADH + H+ (R08549, EC 1.2.1.105). Catalysed by 2-oxoglutarate dehydrogenase E1 component: sucA (SAMEA4504053_0862); dihydrolipoyl dehydrogenase: lpdA; 2-oxoglutarate dehydrogenase E2 component (dihydrolipoamide succinyltransferase): sucB (SAMEA4504053_0863).
* Uroporphyrinogen I <=> Coproporphyrinogen I. Uroporphyrinogen I <=> Coproporphyrinogen I + 4 CO2 (R04972, EC 4.1.1.37). Catalysed by uroporphyrinogen decarboxylase: hemE.
* Heme <=> Heme O. Heme + H2O + trans,trans-Farnesyl diphosphate <=> Heme O + Diphosphate (R07411, EC 2.5.1.141). Catalysed by heme o synthase: ctaB (SAMEA4504053_0729).
* Heme O <=> Heme A. Heme O + H2O + 2 Acceptor <=> Heme A + 2 Reduced acceptor (R07412, EC 1.17.99.9). Catalysed by heme a synthase: SAMEA4504053_0728.
* 3-Phospho-D-glycerate <=> 3-Phospho-D-glyceroyl phosphate. ATP + 3-Phospho-D-glycerate <=> ADP + 3-Phospho-D-glyceroyl phosphate (R01512, EC 2.7.2.3). Catalysed by phosphoglycerate kinase: pgk (SAMEA4504053_0163).
* L-Serine <=> Pyruvate. L-Serine <=> Pyruvate + Ammonia (R00220, EC 4.3.1.17). Catalysed by L-serine dehydratase: tdcG (SAMEA4504053_1123).
* O-Phospho-L-serine <=> 3-Phosphonooxypyruvate. O-Phospho-L-serine + 2-Oxoglutarate <=> 3-Phosphonooxypyruvate + L-Glutamate (R04173, EC 2.6.1.52). Catalysed by phosphoserine aminotransferase: serC (SAMEA4504053_1591).
* L-Cystathionine <=> L-Homocysteine. L-Cystathionine + H2O <=> L-Homocysteine + Ammonia + Pyruvate (R01286, EC 4.4.1.13). Catalysed by cysteine-S-conjugate beta-lyase: metC (SAMEA4504053_1219).
* 2-Phospho-D-glycerate <=> Phosphoenolpyruvate. 2-Phospho-D-glycerate <=> Phosphoenolpyruvate + H2O (R00658, EC 4.2.1.11). Catalysed by enolase 1/2/3: eno (SAMEA4504053_2286).
* 2-Phospho-D-glycerate <=> 3-Phospho-D-glycerate (R01518, EC 5.4.2.12). Catalysed by 2,3-bisphosphoglycerate-independent phosphoglycerate mutase: gpmI (SAMEA4504053_0795).
* Ammonia <=> L-Glutamine. L-Glutamine + H2O <=> L-Glutamate + Ammonia (R00256, EC 3.5.1.2, 6.3.5.5). Catalysed by glutaminase: glsA (SAMEA4504053_1651); carbamoyl-phosphate synthase large subunit: carB; carbamoyl-phosphate synthase small subunit: carA; phosphoribosylformylglycinamidine synthase subunit PurQ / glutaminase: purQ (SAMEA4504053_1671).
* L-Proline <=> (S)-1-Pyrroline-5-carboxylate. L-Proline + NAD+ <=> (S)-1-Pyrroline-5-carboxylate + NADH + H+ (R01248, EC 1.5.1.2). Catalysed by pyrroline-5-carboxylate reductase: proC (SAMEA4504053_2262).
* L-Proline <=> (S)-1-Pyrroline-5-carboxylate. L-Proline + NADP+ <=> (S)-1-Pyrroline-5-carboxylate + NADPH + H+ (R01251, EC 1.5.1.2). Catalysed by pyrroline-5-carboxylate reductase: proC.
* L-Proline <=> (S)-1-Pyrroline-5-carboxylate. L-Proline + Quinone <=> (S)-1-Pyrroline-5-carboxylate + Hydroquinone (R01253, EC 1.5.5.2). Catalysed by RHH-type transcriptional regulator, proline utilization regulon repressor / proline dehydrogenase / delta 1-pyrroline-5-carboxylate dehydrogenase: putA (SAMEA4504053_1656).
* ATP + Glycerol <=> ADP + sn-Glycerol 3-phosphate (R00847, EC 2.7.1.30). Catalysed by glycerol kinase: glpK (SAMEA4504053_1587).
* CDP-diacylglycerol <=> Phosphatidylserine. CDP-diacylglycerol + L-Serine <=> CMP + Phosphatidylserine (R01800, EC 2.7.8.8). Catalysed by CDP-diacylglycerol---serine O-phosphatidyltransferase: SAMEA4504053_0779.
* Phosphatidate <=> CDP-diacylglycerol. CTP + Phosphatidate <=> Diphosphate + CDP-diacylglycerol (R01799, EC 2.7.7.41). Catalysed by phosphatidate cytidylyltransferase: cdsA (SAMEA4504053_0800).
* CDP-diacylglycerol <=> Phosphatidylcholine. CDP-diacylglycerol + Choline <=> CMP + Phosphatidylcholine (R05794, EC 2.7.8.24). Catalysed by phosphatidylcholine synthase: lidK (SAMEA4504053_1812).
* Phosphatidate <=> 1-Acyl-sn-glycerol 3-phosphate. Phosphatidate + CoA <=> 1-Acyl-sn-glycerol 3-phosphate + Acyl-CoA (R02241, EC 2.3.1.51). Catalysed by 1-acyl-sn-glycerol-3-phosphate acyltransferase: plsC (SAMEA4504053_0877).
* ADP <=> ATP. ATP + NDP <=> ADP + Nucleoside triphosphate (R00331, EC 2.7.4.6). Catalysed by nucleoside-diphosphate kinase: ndk (SAMEA4504053_1782).
* sn-Glycerol 3-phosphate <=> Glycerone phosphate. sn-Glycerol 3-phosphate + NAD+ <=> Glycerone phosphate + NADH + H+ (R00842, EC 1.1.1.94). Catalysed by glycerol-3-phosphate dehydrogenase (NAD(P)+): gpsA (SAMEA4504053_2544).
* sn-Glycerol 3-phosphate <=> Glycerone phosphate. sn-Glycerol 3-phosphate + NADP+ <=> Glycerone phosphate + NADPH + H+ (R00844, EC 1.1.1.94). Catalysed by glycerol-3-phosphate dehydrogenase (NAD(P)+): gpsA.
* sn-Glycerol 3-phosphate <=> Glycerone phosphate. sn-Glycerol 3-phosphate + FAD <=> Glycerone phosphate + FADH2 (R00848, EC 1.1.5.3). Catalysed by glycerol-3-phosphate dehydrogenase: glpA (SAMEA4504053_1586).
* sn-Glycerol 3-phosphate <=> 1-Acyl-sn-glycerol 3-phosphate. Acyl phosphate + sn-Glycerol 3-phosphate <=> 1-Acyl-sn-glycerol 3-phosphate + Orthophosphate (R12241, EC 2.3.1.275). Catalysed by acyl phosphate:glycerol-3-phosphate acyltransferase: plsY (SAMEA4504053_2594).
* D-Ribulose 5-phosphate <=> D-Xylulose 5-phosphate (R01529, EC 5.1.3.1). Catalysed by ribulose-phosphate 3-epimerase: rpe (SAMEA4504053_0996).
* 2-Polyprenyl-6-methoxyphenol <=> 2-Polyprenyl-6-methoxy-1,4-benzoquinone. 2-Polyprenyl-6-methoxyphenol + Oxygen <=> 2-Polyprenyl-6-methoxy-1,4-benzoquinone + H2O (R08773, EC 1.14.13.-). Catalysed by 2-octaprenyl-6-methoxyphenol hydroxylase: ubiH_2.
* 2-Polyprenyl-6-methoxy-1,4-benzoquinone <=> 2-Polyprenyl-3-methyl-6-methoxy-1,4-benzoquinone. 2-Polyprenyl-6-methoxy-1,4-benzoquinone + S-Adenosyl-L-methionine <=> 2-Polyprenyl-3-methyl-6-methoxy-1,4-benzoquinone + S-Adenosyl-L-homocysteine (R08774). Catalysed by demethylmenaquinone methyltransferase / 2-methoxy-6-polyprenyl-1,4-benzoquinol methylase: ubiE_3.
* 2-Polyprenyl-3-methyl-6-methoxy-1,4-benzoquinone <=> 2-Polyprenyl-3-methyl-5-hydroxy-6-methoxy-1,4-benzoquinone. 2-Polyprenyl-3-methyl-6-methoxy-1,4-benzoquinone + Reduced acceptor + Oxygen <=> 2-Polyprenyl-3-methyl-5-hydroxy-6-methoxy-1,4-benzoquinone + Acceptor + H2O (R08775, EC 1.14.13.-). Catalysed by 3-demethoxyubiquinol 3-hydroxylase: coq7.
* D-Fructose 6-phosphate <=> D-Fructose 1,6-bisphosphate. ATP + D-Fructose 6-phosphate <=> ADP + D-Fructose 1,6-bisphosphate (R00756, EC 2.7.1.11). Catalysed by ATP-dependent phosphofructokinase / diphosphate-dependent phosphofructokinase: pfkA (SAMEA4504053_1354).
* D-Fructose 1,6-bisphosphate <=> Glycerone phosphate + D-Glyceraldehyde 3-phosphate (R01068, EC 4.1.2.13). Catalysed by fructose-bisphosphate aldolase, class I: SAMEA4504053_0775.
* D-Glyceraldehyde 3-phosphate <=> Glycerone phosphate (R01015, EC 5.3.1.1). Catalysed by triosephosphate isomerase (TIM): tpiA (SAMEA4504053_3292).
* D-Glyceraldehyde 3-phosphate <=> 3-Phospho-D-glyceroyl phosphate. D-Glyceraldehyde 3-phosphate + Orthophosphate + NAD+ <=> 3-Phospho-D-glyceroyl phosphate + NADH + H+ (R01061, EC 1.2.1.12). Catalysed by glyceraldehyde 3-phosphate dehydrogenase (phosphorylating): gapA (SAMEA4504053_0164).
* D-Glyceraldehyde 3-phosphate + D-Fructose 6-phosphate <=> D-Erythrose 4-phosphate + D-Xylulose 5-phosphate. D-Fructose 6-phosphate + D-Glyceraldehyde 3-phosphate <=> D-Erythrose 4-phosphate + D-Xylulose 5-phosphate (R01067, EC 2.2.1.1). Catalysed by transketolase: tktA (SAMEA4504053_0165).
* D-Glyceraldehyde 3-phosphate + Sedoheptulose 7-phosphate <=> D-Xylulose 5-phosphate + D-Ribose 5-phosphate. Sedoheptulose 7-phosphate + D-Glyceraldehyde 3-phosphate <=> D-Ribose 5-phosphate + D-Xylulose 5-phosphate (R01641, EC 2.2.1.1). Catalysed by transketolase: tktA.
* D-Ribose 5-phosphate <=> 5-Phospho-alpha-D-ribose 1-diphosphate. ATP + D-Ribose 5-phosphate <=> AMP + 5-Phospho-alpha-D-ribose 1-diphosphate (R01049, EC 2.7.6.1). Catalysed by ribose-phosphate pyrophosphokinase: prs (SAMEA4504053_0200), prsA (SAMEA4504053_0872).
* D-Ribose 5-phosphate <=> D-Ribulose 5-phosphate (R01056, EC 5.3.1.6). Catalysed by ribose 5-phosphate isomerase A: rpiA (SAMEA4504053_0033).
* D-Fructose 6-phosphate <=> D-Fructose 1,6-bisphosphate. Diphosphate + D-Fructose 6-phosphate <=> Orthophosphate + D-Fructose 1,6-bisphosphate (R00764, EC 2.7.1.90). Catalysed by ATP-dependent phosphofructokinase / diphosphate-dependent phosphofructokinase: pfkA.
* 2-Oxoadipate <=> Glutaryl-CoA. 2-Oxoadipate + CoA + NAD+ <=> Glutaryl-CoA + CO2 + NADH + H+ (R01933, EC 1.2.1.-). Catalysed by dihydrolipoyl dehydrogenase: lpdA; 2-oxoglutarate dehydrogenase E2 component (dihydrolipoamide succinyltransferase): sucB.
* Glutaryl-CoA <=> Crotonoyl-CoA. Glutaryl-CoA + Electron-transferring flavoprotein <=> Crotonoyl-CoA + Reduced electron-transferring flavoprotein + CO2 (R02488, EC 1.3.8.6). Catalysed by glutaryl-CoA dehydrogenase: SAMEA4504053_3061.
* Indole <=> L-Tryptophan. L-Serine + Indole <=> L-Tryptophan + H2O (R00674, EC 4.2.1.20). Catalysed by tryptophan synthase alpha chain: trpA; tryptophan synthase beta chain: trpB.
* L-Arginine <=> Agmatine. L-Arginine <=> Agmatine + CO2 (R00566, EC 4.1.1.19). Catalysed by arginine decarboxylase: speA (SAMEA4504053_0006).
* Agmatine <=> N-Carbamoylputrescine. Agmatine + H2O <=> N-Carbamoylputrescine + Ammonia (R01416, EC 3.5.3.12). Catalysed by agmatine deiminase: aguA (SAMEA4504053_0005).
* Prephenate <=> 3-(4-Hydroxyphenyl)pyruvate. Prephenate + NAD+ <=> 3-(4-Hydroxyphenyl)pyruvate + CO2 + NADH + H+ (R01728, EC 1.3.1.12). Catalysed by chorismate mutase / prephenate dehydrogenase: tyrA.
* Isocitrate <=> Oxalosuccinate. Isocitrate + NADP+ <=> Oxalosuccinate + NADPH + H+ (R01899, EC 1.1.1.42). Catalysed by isocitrate dehydrogenase: icd (SAMEA4504053_1147).
* Oxalosuccinate <=> 2-Oxoglutarate. Oxalosuccinate <=> 2-Oxoglutarate + CO2 (R00268, EC 1.1.1.42). Catalysed by isocitrate dehydrogenase: icd.
* (S)-Malate <=> Fumarate. (S)-Malate <=> Fumarate + H2O (R01082, EC 4.2.1.2). Catalysed by fumarate hydratase, class II: fumC (SAMEA4504053_3458).
* D-Glucose 1-phosphate <=> alpha-D-Glucose 6-phosphate (R00959, EC 5.4.2.2). Catalysed by phosphomannomutase / phosphoglucomutase: manB.
* alpha-D-Glucose 6-phosphate <=> beta-D-Glucose 6-phosphate (R02739, EC 5.3.1.9). Catalysed by glucose-6-phosphate isomerase: pgi (SAMEA4504053_1092).
* beta-D-Glucose 6-phosphate <=> D-Glucono-1,5-lactone 6-phosphate. beta-D-Glucose 6-phosphate + NADP+ <=> D-Glucono-1,5-lactone 6-phosphate + NADPH + H+ (R02736, EC 1.1.1.363, 1.1.1.49). Catalysed by glucose-6-phosphate 1-dehydrogenase: zwf (SAMEA4504053_0733).
* D-Glucono-1,5-lactone 6-phosphate <=> 6-Phospho-D-gluconate. D-Glucono-1,5-lactone 6-phosphate + H2O <=> 6-Phospho-D-gluconate (R02035, EC 3.1.1.31). Catalysed by 6-phosphogluconolactonase: pgl (SAMEA4504053_0734).
* beta-D-Glucose 6-phosphate <=> D-Glucono-1,5-lactone 6-phosphate. beta-D-Glucose 6-phosphate + NAD+ <=> D-Glucono-1,5-lactone 6-phosphate + NADH + H+ (R10907, EC 1.1.1.363). Catalysed by glucose-6-phosphate 1-dehydrogenase: zwf.
* alpha-D-Glucose 6-phosphate <=> beta-D-Fructose 6-phosphate (R02740, EC 5.3.1.9). Catalysed by glucose-6-phosphate isomerase: pgi.
* alpha-D-Glucose 6-phosphate <=> D-Fructose 6-phosphate (R13199, EC 5.3.1.9). Catalysed by glucose-6-phosphate isomerase: pgi.
* D-Glucose 1-phosphate <=> D-Glucose 6-phosphate (R08639, EC 5.4.2.2). Catalysed by phosphomannomutase / phosphoglucomutase: manB.
* D-Glucose 6-phosphate <=> D-Glucose. ATP + D-Glucose <=> ADP + D-Glucose 6-phosphate (R00299, EC 2.7.1.2). Catalysed by glucokinase: glk (SAMEA4504053_0736).
* D-Glucose 6-phosphate <=> D-Fructose 6-phosphate (R00771, EC 5.3.1.9). Catalysed by glucose-6-phosphate isomerase: pgi.
* 1D-myo-Inositol 3-phosphate <=> myo-Inositol. 1D-myo-Inositol 3-phosphate + H2O <=> myo-Inositol + Orthophosphate (R01187, EC 3.1.3.25). Catalysed by myo-inositol-1(or 4)-monophosphatase: suhB (SAMEA4504053_1932).
* myo-Inositol <=> 2,4,6/3,5-Pentahydroxycyclohexanone. myo-Inositol + NAD+ <=> 2,4,6/3,5-Pentahydroxycyclohexanone + NADH + H+ (R01183, EC 1.1.1.18). Catalysed by myo-inositol 2-dehydrogenase / D-chiro-inositol 1-dehydrogenase: iolG_1 (SAMEA4504053_1099), idhA (SAMEA4504053_1689).
* Succinate <=> Succinyl-CoA. ATP + Succinate + CoA <=> ADP + Orthophosphate + Succinyl-CoA (R00405, EC 6.2.1.5). Catalysed by succinyl-CoA synthetase alpha subunit: sucD (SAMEA4504053_0865); succinyl-CoA synthetase beta subunit: sucC (SAMEA4504053_0864).
* Succinate <=> Fumarate. Quinone + Succinate <=> Hydroquinone + Fumarate (R02164, EC 1.3.5.1). Catalysed by succinate dehydrogenase flavoprotein subunit: sdhA (SAMEA4504053_0860); succinate dehydrogenase iron-sulfur subunit: sdhB (SAMEA4504053_0861); succinate dehydrogenase cytochrome b subunit: sdhC (SAMEA4504053_0858); succinate dehydrogenase membrane anchor subunit: sdhD (SAMEA4504053_0859).
* Penicillin <=> Penicilloic acid. Penicillin + H2O <=> Penicilloic acid (R06363, EC 3.5.2.6). Catalysed by beta-lactamase class A: per1 (SAMEA4504053_1505).
* Fe-coproporphyrin III <=> Coproporphyrin III. Fe-coproporphyrin III + 2 H+ <=> Coproporphyrin III + Fe2+ (R11329, EC 4.99.1.9). Catalysed by protoporphyrin/coproporphyrin ferrochelatase: hemH.
* Aminofructose 6-phosphate <=> Iminoerythrose 4-phosphate. Aminofructose 6-phosphate + D-Ribose 5-phosphate <=> Iminoerythrose 4-phosphate + Sedoheptulose 7-phosphate (R06590, EC 2.2.1.1). Catalysed by transketolase: tktA.
* AMP <=> ADP. ATP + AMP <=> 2 ADP (R00127, EC 2.7.4.3). Catalysed by adenylate kinase: adk (SAMEA4504053_1584).
* IMP <=> 1-(5'-Phosphoribosyl)-5-formamido-4-imidazolecarboxamide. IMP + H2O <=> 1-(5'-Phosphoribosyl)-5-formamido-4-imidazolecarboxamide (R01127, EC 3.5.4.10). Catalysed by phosphoribosylaminoimidazolecarboxamide formyltransferase / IMP cyclohydrolase: purH (SAMEA4504053_0763).
* IMP <=> Xanthosine 5'-phosphate. IMP + NAD+ + H2O <=> Xanthosine 5'-phosphate + NADH + H+ (R01130, EC 1.1.1.205). Catalysed by IMP dehydrogenase: guaB_1 (SAMEA4504053_1907), guaB_2 (SAMEA4504053_3373).
* Xanthosine 5'-phosphate <=> Xanthine. Xanthosine 5'-phosphate + Diphosphate <=> Xanthine + 5-Phospho-alpha-D-ribose 1-diphosphate (R02142, EC 2.4.2.8). Catalysed by hypoxanthine phosphoribosyltransferase: hpt (SAMEA4504053_1751).
* Xanthosine 5'-phosphate <=> Xanthosine. Xanthosine 5'-phosphate + H2O <=> Xanthosine + Orthophosphate (R02719, EC 3.1.3.5). Catalysed by 5'-nucleotidase: ushA (SAMEA4504053_3182); 5'/3'-nucleotidase: surE (SAMEA4504053_1476).
* Xanthosine <=> Xanthine. Xanthosine + Orthophosphate <=> Xanthine + alpha-D-Ribose 1-phosphate (R02297, EC 2.4.2.1). Catalysed by purine-nucleoside phosphorylase: xapA (SAMEA4504053_1612).
* L-Asparagine <=> L-Aspartate. L-Asparagine + H2O <=> L-Aspartate + Ammonia (R00485, EC 3.5.1.1). Catalysed by L-asparaginase: ansB (SAMEA4504053_3403).
* N-Acetylornithine <=> L-Ornithine. N-Acetylornithine + H2O <=> Acetate + L-Ornithine (R00669, EC 3.5.1.16). Catalysed by acetylornithine deacetylase: argE (SAMEA4504053_2844).
* Ethanol <=> Acetaldehyde. Ethanol + NADP+ <=> Acetaldehyde + NADPH + H+ (R00746, EC 1.1.1.2). Catalysed by alcohol dehydrogenase (NADP+): adhP (SAMEA4504053_2853).
* 5-Phosphoribosylamine <=> 5-Phospho-alpha-D-ribose 1-diphosphate. 5-Phosphoribosylamine + Diphosphate + L-Glutamate <=> L-Glutamine + 5-Phospho-alpha-D-ribose 1-diphosphate + H2O (R01072, EC 2.4.2.14). Catalysed by amidophosphoribosyltransferase: purF (SAMEA4504053_1673).
* L-Leucine <=> 4-Methyl-2-oxopentanoate. L-Leucine + H2O + NAD+ <=> 4-Methyl-2-oxopentanoate + Ammonia + NADH + H+ (R01088, EC 1.4.1.9). Catalysed by leucine dehydrogenase: gdhA_2.
* beta-D-Glucose <=> beta-D-Glucose 6-phosphate. ATP + beta-D-Glucose <=> ADP + beta-D-Glucose 6-phosphate (R01600, EC 2.7.1.2). Catalysed by glucokinase: glk.
* alpha-D-Glucose <=> alpha-D-Glucose 6-phosphate. ATP + alpha-D-Glucose <=> ADP + alpha-D-Glucose 6-phosphate (R01786, EC 2.7.1.2). Catalysed by glucokinase: glk.
* (S)-3-Hydroxybutanoyl-CoA <=> Acetoacetyl-CoA. (S)-3-Hydroxybutanoyl-CoA + NAD+ <=> Acetoacetyl-CoA + NADH + H+ (R01975, EC 1.1.1.35). Catalysed by 3-hydroxyacyl-CoA dehydrogenase / enoyl-CoA hydratase / 3-hydroxybutyryl-CoA epimerase: yfcX (SAMEA4504053_1824).
* N-Acetylornithine <=> N-Acetyl-L-glutamate 5-semialdehyde. N-Acetylornithine + 2-Oxoglutarate <=> N-Acetyl-L-glutamate 5-semialdehyde + L-Glutamate (R02283, EC 2.6.1.11). Catalysed by acetylornithine/N-succinyldiaminopimelate aminotransferase: argD (SAMEA4504053_3480).
* (S)-3-Hydroxybutanoyl-CoA <=> Crotonoyl-CoA. (S)-3-Hydroxybutanoyl-CoA <=> Crotonoyl-CoA + H2O (R03026, EC 4.2.1.150, 4.2.1.17). Catalysed by short-chain-enoyl-CoA hydratase: echA8_1 (SAMEA4504053_1197); 3-hydroxyacyl-CoA dehydrogenase / enoyl-CoA hydratase / 3-hydroxybutyryl-CoA epimerase: yfcX.
* Links (S)-2-Methylbutanoyl-CoA and CoA. (S)-2-Methylbutanoyl-CoA + Enzyme N6-(dihydrolipoyl)lysine <=> CoA + [Dihydrolipoyllysine-residue (2-methylpropanoyl)transferase] S-(2-methylbutanoyl)dihydrolipoyllysine (R03174, EC 2.3.1.168). Catalysed by 2-oxoisovalerate dehydrogenase E2 component (dihydrolipoyl transacylase): odp2 (SAMEA4504053_1794).
* 5-Phosphoribosylamine <=> 5'-Phosphoribosylglycinamide. ATP + 5-Phosphoribosylamine + Glycine <=> ADP + Orthophosphate + 5'-Phosphoribosylglycinamide (R04144, EC 6.3.4.13). Catalysed by phosphoribosylamine---glycine ligase: purD (SAMEA4504053_1674).
* 5'-Phosphoribosylglycinamide <=> 5'-Phosphoribosyl-N-formylglycinamide. 10-Formyltetrahydrofolate + 5'-Phosphoribosylglycinamide <=> Tetrahydrofolate + 5'-Phosphoribosyl-N-formylglycinamide (R04325, EC 2.1.2.2). Catalysed by phosphoribosylglycinamide formyltransferase 1: purN (SAMEA4504053_1675).
* 5'-Phosphoribosyl-N-formylglycinamide <=> 2-(Formamido)-N1-(5'-phosphoribosyl)acetamidine. ATP + 5'-Phosphoribosyl-N-formylglycinamide + L-Glutamine + H2O <=> ADP + Orthophosphate + 2-(Formamido)-N1-(5'-phosphoribosyl)acetamidine + L-Glutamate (R04463, EC 6.3.5.3). Catalysed by phosphoribosylformylglycinamidine synthase subunit PurQ / glutaminase: purQ; phosphoribosylformylglycinamidine synthase subunit PurL: purL (SAMEA4504053_1669).
* 2-(Formamido)-N1-(5'-phosphoribosyl)acetamidine <=> Aminoimidazole ribotide. ATP + 2-(Formamido)-N1-(5'-phosphoribosyl)acetamidine <=> ADP + Orthophosphate + Aminoimidazole ribotide (R04208, EC 6.3.3.1). Catalysed by phosphoribosylformylglycinamidine cyclo-ligase: purM (SAMEA4504053_1670).
* Aminoimidazole ribotide <=> 5-Carboxyamino-1-(5-phospho-D-ribosyl)imidazole. ATP + Aminoimidazole ribotide + HCO3- <=> ADP + Orthophosphate + 5-Carboxyamino-1-(5-phospho-D-ribosyl)imidazole (R07404, EC 6.3.4.18). Catalysed by 5-(carboxyamino)imidazole ribonucleotide synthase: purK (SAMEA4504053_2455).
* 5-Carboxyamino-1-(5-phospho-D-ribosyl)imidazole <=> 1-(5-Phospho-D-ribosyl)-5-amino-4-imidazolecarboxylate (R07405, EC 5.4.99.18). Catalysed by 5-(carboxyamino)imidazole ribonucleotide mutase: purE (SAMEA4504053_2456).
* 1-(5-Phospho-D-ribosyl)-5-amino-4-imidazolecarboxylate <=> 1-(5'-Phosphoribosyl)-5-amino-4-(N-succinocarboxamide)-imidazole. ATP + 1-(5-Phospho-D-ribosyl)-5-amino-4-imidazolecarboxylate + L-Aspartate <=> ADP + Orthophosphate + 1-(5'-Phosphoribosyl)-5-amino-4-(N-succinocarboxamide)-imidazole (R04591, EC 6.3.2.6). Catalysed by phosphoribosylaminoimidazole-succinocarboxamide synthase: purC (SAMEA4504053_1672).
* 1-(5'-Phosphoribosyl)-5-amino-4-(N-succinocarboxamide)-imidazole <=> 1-(5'-Phosphoribosyl)-5-amino-4-imidazolecarboxamide. 1-(5'-Phosphoribosyl)-5-amino-4-(N-succinocarboxamide)-imidazole <=> Fumarate + 1-(5'-Phosphoribosyl)-5-amino-4-imidazolecarboxamide (R04559, EC 4.3.2.2). Catalysed by adenylosuccinate lyase: purB (SAMEA4504053_1133).
* 1-(5'-Phosphoribosyl)-5-amino-4-imidazolecarboxamide <=> 1-(5'-Phosphoribosyl)-5-formamido-4-imidazolecarboxamide. 10-Formyltetrahydrofolate + 1-(5'-Phosphoribosyl)-5-amino-4-imidazolecarboxamide <=> Tetrahydrofolate + 1-(5'-Phosphoribosyl)-5-formamido-4-imidazolecarboxamide (R04560, EC 2.1.2.3). Catalysed by phosphoribosylaminoimidazolecarboxamide formyltransferase / IMP cyclohydrolase: purH.
* (2S,3S)-3-Hydroxy-2-methylbutanoyl-CoA <=> 2-Methylacetoacetyl-CoA. (2S,3S)-3-Hydroxy-2-methylbutanoyl-CoA + NAD+ <=> 2-Methylacetoacetyl-CoA + NADH + H+ (R04203, EC 1.1.1.35). Catalysed by 3-hydroxyacyl-CoA dehydrogenase / enoyl-CoA hydratase / 3-hydroxybutyryl-CoA epimerase: yfcX.
* (2S,3S)-3-Hydroxy-2-methylbutanoyl-CoA <=> 2-Methylbut-2-enoyl-CoA. (2S,3S)-3-Hydroxy-2-methylbutanoyl-CoA <=> 2-Methylbut-2-enoyl-CoA + H2O (R04204, EC 4.2.1.17). Catalysed by 3-hydroxyacyl-CoA dehydrogenase / enoyl-CoA hydratase / 3-hydroxybutyryl-CoA epimerase: yfcX.
* 2-Octaprenyl-6-methoxy-1,4-benzoquinone <=> 2-Octaprenyl-3-methyl-6-methoxy-1,4-benzoquinone. 2-Octaprenyl-6-methoxy-1,4-benzoquinone + S-Adenosyl-L-methionine <=> 2-Octaprenyl-3-methyl-6-methoxy-1,4-benzoquinone + S-Adenosyl-L-homocysteine (R04990). Catalysed by demethylmenaquinone methyltransferase / 2-methoxy-6-polyprenyl-1,4-benzoquinol methylase: ubiE_3.
* 2-Octaprenyl-3-methyl-5-hydroxy-6-methoxy-1,4-benzoquinone <=> Ubiquinone-8. 2-Octaprenyl-3-methyl-5-hydroxy-6-methoxy-1,4-benzoquinone + S-Adenosyl-L-methionine <=> Ubiquinone-8 + S-Adenosyl-L-homocysteine (R05614, EC 2.1.1.64). Catalysed by 2-polyprenyl-6-hydroxyphenyl methylase / 3-demethylubiquinone-9 3-methyltransferase: ubiG_2.
* (S)-3-Methyl-2-oxopentanoic acid + Enzyme N6-(lipoyl)lysine <=> [Dihydrolipoyllysine-residue (2-methylpropanoyl)transferase] S-(2-methylbutanoyl)dihydrolipoyllysine + CO2 (R04225, EC 1.2.4.4). Catalysed by 2-oxoisovalerate dehydrogenase E1 component subunit alpha: pdhA (SAMEA4504053_1792); 2-oxoisovalerate dehydrogenase E1 component subunit beta: pdhB_1 (SAMEA4504053_1793); 2-oxoisovalerate dehydrogenase E1 component: pdhB_2 (SAMEA4504053_3062).
* Enzyme N6-(dihydrolipoyl)lysine + NAD+ <=> Enzyme N6-(lipoyl)lysine + NADH + H+ (R07618, EC 1.8.1.4). Catalysed by dihydrolipoyl dehydrogenase: lpdA.

Other genes on the map
* pdc (SAMEA4504053_2460): pyruvate decarboxylase [K01568; EC 4.1.1.1]
* plsX (SAMEA4504053_1565): fatty acid/phospholipid synthesis protein [K03621; EC 2.3.1.274]
* SAMEA4504053_0007: putative hydrolase [K12251; EC 3.5.1.53]

Modules complete in this genome
* Shikimate pathway, phosphoenolpyruvate + erythrose-4P => chorismate (M00022)
* Tryptophan biosynthesis, chorismate => tryptophan (M00023)
* C10-C20 isoprenoid biosynthesis, bacteria (M00364)
* Histidine biosynthesis, PRPP => histidine (M00026)
* Glyoxylate cycle (M00012)
* Threonine biosynthesis, aspartate => homoserine => threonine (M00018)
* Heme biosynthesis, plants and bacteria, glutamate => heme (M00121)

Related pathways
* Glycolysis / Gluconeogenesis; Citrate cycle (TCA cycle); Pentose phosphate pathway; Ubiquinone and other terpenoid-quinone biosynthesis; Arginine biosynthesis; Purine metabolism; Alanine, aspartate and glutamate metabolism; Glycine, serine and threonine metabolism; Monobactam biosynthesis; Cysteine and methionine metabolism; Valine, leucine and isoleucine degradation; Valine, leucine and isoleucine biosynthesis; Lysine biosynthesis; Histidine metabolism; Tryptophan metabolism; Phenylalanine, tyrosine and tryptophan biosynthesis; Novobiocin biosynthesis; Cyanoamino acid metabolism; Starch and sucrose metabolism; Streptomycin biosynthesis; Polyketide sugar unit biosynthesis; Acarbose and validamycin biosynthesis; Glycerophospholipid metabolism; alpha-Linolenic acid metabolism; Glyoxylate and dicarboxylate metabolism; Butanoate metabolism; Riboflavin metabolism; Pantothenate and CoA biosynthesis; Porphyrin metabolism; Terpenoid backbone biosynthesis; Biosynthesis of various plant secondary metabolites
